Glyoxylate and dicarboxylate metabolism in Enterococcus faecium D344SRF
Subsystem of AGORA2 Enterococcus faecium D344SRF, a genome-scale metabolic model of Enterococcus faecium D344SRF, version 2.01. It holds 5 reactions and 6 genes.

1. Formamide hydro-lyase
   Formamide ⇌ hydrogen cyanide + Water  (cytosol)
   Genes: EDAG_RS16450

2. Glycoaldehyde:CO2 ligase, EC 4.1.1.40
   Carbon dioxide + glycolaldehyde → proton + 3-hydroxypyruvate  (cytosol)
   Genes: WP_002296337.1 or EDAG_RS14070
   MetaNetX MNXR3013

3. Phosphoglycolate Phosphatase, EC 3.1.3.18
   2-phosphonatoglycolate(3-) + Water → glycolate + hydrogenphosphate  (cytosol)
   Genes: E6A31_RS07365
   MetaNetX MNXR4193

4. tartronate semialdehyde reductase irreversible
   2-Hydroxy-3-oxopropanoate + proton + Nicotinamide adenine dinucleotide - reduced → D-glycerate + Nicotinamide adenine dinucleotide  (cytosol)
   Genes: (EDAG_RS09225 or E6A31_RS04250) or (E6A31_RS04250 or EDAG_RS09225)

5. tartronate semialdehyde reductase, NADP, EC 1.1.1.60
   2-Hydroxy-3-oxopropanoate + proton + Nicotinamide adenine dinucleotide phosphate - reduced ⇌ D-glycerate + Nicotinamide adenine dinucleotide phosphate  (cytosol)
   Genes: (E6A31_RS04250 or EDAG_RS09225) or (EDAG_RS09225 or E6A31_RS04250)
   MetaNetX MNXR6034

Genes: EDAG_RS16450, WP_002296337.1, EDAG_RS14070, E6A31_RS07365, EDAG_RS09225, E6A31_RS04250